Model Exported from COBRA Toolbox (emilpaulitz/PCM): Vitamin B6 metabolism
Organism: an organism or community that the file does not name
12 reactions and 3 genes.

reaction | equation | compartment | EC | gene rule | PMID
R00173: pyridoxal-5'-phosphate phosphohydrolase | H2O, water + Pyridoxal phosphate + 0.393714 prot_Q8RYE9 -> Orthophosphate + 2 H+, proton + Pyridoxal | chloroplast | 3.1.3.74 | At2g33255 | -
R00173_REV: pyridoxal-5'-phosphate phosphohydrolase (reversible) | Orthophosphate + 2 H+, proton + Pyridoxal + 0.393714 prot_Q8RYE9 -> H2O, water + Pyridoxal phosphate | chloroplast | 3.1.3.74 | At2g33255 | -
R00277: pyridoxamine-5'-phosphate:oxygen oxidoreductase (deaminating) | H2O, water + O2, oxygen + H+, proton + Pyridoxamine phosphate + 0.499798 prot_Q9LTX3 -> Pyridoxal phosphate + Hydrogen peroxide + Ammonia | chloroplast | 1.4.3.5 | At5g49970 | -
R01710: pyridoxamine:oxygen oxidoreductase (deaminating) | H2O, water + O2, oxygen + H+, proton + Pyridoxamine + 0.499798 prot_Q9LTX3 -> Hydrogen peroxide + Pyridoxal + Ammonia | chloroplast | 1.4.3.5 | At5g49970 | -
R00174: ATP:pyridoxal 5'-phosphotransferase | Adenosine 5-triphosphate + H+, proton + Pyridoxal + 0.448082 prot_standard -> Adenosine 5-diphosphate + Pyridoxal phosphate | chloroplast | 2.7.1.35 | - | -
R01708_REV: pyridoxine:NADP+ 4-oxidoreductase (reversible) | NADPH + H+, proton + Pyridoxal + 0.756709 prot_Q56Y42 -> NADP+ + Pyridoxine | chloroplast | 1.1.1.65 | At5g53580 | -
R01708: pyridoxine:NADP+ 4-oxidoreductase | NADP+ + Pyridoxine + 3.7271 prot_Q56Y42 -> NADPH + H+, proton + Pyridoxal | chloroplast | 1.1.1.65 | At5g53580 | -
R01909: ATP:pyridoxine 5'-phosphotransferase | Adenosine 5-triphosphate + H+, proton + Pyridoxine + 0.448082 prot_standard -> Adenosine 5-diphosphate + Pyridoxine phosphate | chloroplast | 2.7.1.35 | - | -
R00278: pyridoxine 5'-phosphate:oxygen oxidoreductase | O2, oxygen + Pyridoxine phosphate + 0.499798 prot_Q9LTX3 -> Pyridoxal phosphate + Hydrogen peroxide | chloroplast | 1.4.3.5 | At5g49970 | -
R01911: pyridoxine-5'-phosphate phosphohydrolase | H2O, water + Pyridoxine phosphate + 0.448082 prot_standard -> Orthophosphate + 2 H+, proton + Pyridoxine | chloroplast | 3.1.3.74 | - | -
R02493: ATP:pyridoxal 5'-phosphotransferase | Adenosine 5-triphosphate + H+, proton + Pyridoxamine + 0.448082 prot_standard -> Adenosine 5-diphosphate + Pyridoxamine phosphate | chloroplast | 2.7.1.35 | - | -
R01710_REV: pyridoxamine:oxygen oxidoreductase (deaminating) (reversible) | Hydrogen peroxide + Pyridoxal + Ammonia + 0.499798 prot_Q9LTX3 -> H2O, water + O2, oxygen + H+, proton + Pyridoxamine | chloroplast | 1.4.3.5 | At5g49970 | -

Genes: At2g33255, At5g49970, At5g53580